Inorganic Ion Transport and Metabolism in Streptococcus gallolyticus subsp. gallolyticus ATCC 43143
Subsystem of KBase model GCF_000270145.1, a genome-scale metabolic model of Streptococcus gallolyticus subsp. gallolyticus ATCC 43143. It holds 7 reactions and 15 genes.
The model file names no subsystems; reactions are grouped by the subsystem or pathway that their identifiers have in BiGG, VMH, KEGG or MetaCyc, so a group may be only a fragment of its pathway.

1. Cadmium-translocating P-type ATPase (rxn05516_c0), EC 3.6.3.3, 3.6.3.46, 3.A.3.-.-
   H2O [cytosol] + ATP [cytosol] + Cd2+ [cytosol] -> ADP [cytosol] + Phosphate [cytosol] + H+ [cytosol] + Cd2+ [extracellular space]
   Genes: SGGB_RS02295 and SGGB_RS10295 and SGGB_RS03385

2. iron (II) transport via ABC system (rxn05555_c0)
   H2O [cytosol] + ATP [cytosol] + Fe2+ [extracellular space] -> ADP [cytosol] + Phosphate [cytosol] + H+ [cytosol] + Fe2+ [cytosol]
   Genes: SGGB_RS03255

3. phosphate-transporting ATPase (rxn05145_c0), EC 3.6.3.27, 3.A.1.7.-, 7.3.2.1
   H2O [cytosol] + ATP [cytosol] + Phosphate [extracellular space] <-> ADP [cytosol] + 2 Phosphate [cytosol] + H+ [cytosol]
   Genes: SGGB_RS05930 and SGGB_RS05920 and SGGB_RS09930 and SGGB_RS09935 and SGGB_RS05925 and SGGB_RS09920 and SGGB_RS09925 and SGGB_RS05915

4. zinc transport via ABC system (rxn05150_c0), EC 3.A.1.15.-, 7.2.2.s
   H2O [cytosol] + ATP [cytosol] + Zn2+ [extracellular space] -> ADP [cytosol] + Phosphate [cytosol] + Zn2+ [cytosol] + H+ [cytosol]
   Genes: SGGB_RS00600 and SGGB_RS10485 and SGGB_RS00595

5. ATP phosphohydrolase (ferric-ion-transporting) (rxn05195_c0), EC 3.6.3.30, 7.2.2.e
   H2O [cytosol] + ATP [cytosol] + fe3 [extracellular space] -> ADP [cytosol] + Phosphate [cytosol] + H+ [cytosol] + fe3 [cytosol]

6. Mercury (Hg+2) ABC transporter (rxn10343_c0)
   H2O [cytosol] + ATP [cytosol] + Hg2+ [cytosol] -> ADP [cytosol] + Phosphate [cytosol] + H+ [cytosol] + Hg2+ [extracellular space]
   Genes: SGGB_RS02295 and SGGB_RS10295 and SGGB_RS03385

7. Hydrogen sulfide oxidation (rxn08688_c0)
   Sulfate + H+ -> 2 O2 + H2S  (cytosol)

Genes: SGGB_RS02295, SGGB_RS10295, SGGB_RS03385, SGGB_RS03255, SGGB_RS05930, SGGB_RS05920, SGGB_RS09930, SGGB_RS09935, SGGB_RS05925, SGGB_RS09920, SGGB_RS09925, SGGB_RS05915, SGGB_RS00600, SGGB_RS10485, SGGB_RS00595